1,4-dimethylbenzene degradation to 4-methylbenzoate in an organism or community that the file does not name
Subsystem of Faecimonas_sp017886705_corn_gapFilled_adapted (ParkinsonLab/Chicken_microbiome), a genome-scale metabolic model of an organism or community that the file does not name. It holds 6 reactions and 1 gene.

- H2O + NAD + p-Hydroxybenzaldehyde <=> 2 H+ + NADH + 4-Hydroxybenzoate in the cytosol. 4-hydroxybenzaldehyde:NAD+ oxidoreductase (EC 1.2.1.28), no gene assigned.
- H2O + NAD + Benzaldehyde <=> 2 H+ + NADH + Benzoate in the cytosol. Benzaldehyde:NAD+ oxidoreductase (EC 1.2.1.28), encoded by k141_131_7988_9412.
- H2O + NADP + p-Tolualdehyde <=> 2 H+ + NADPH + Toluate in the cytosol. p-Methylbenzaldehyde:NADP+ oxidoreductase (EC 1.2.1.28), no gene assigned.
- H2O + NADP + o-Tolualdehyde <=> 2 H+ + NADPH + o-Toluate in the cytosol. rxn03934 (EC 1.2.1.28), no gene assigned.
- H2O + NADP + m-Tolualdehyde <=> 2 H+ + NADPH + m-toluate in the cytosol. rxn03935 (EC 1.2.1.28), no gene assigned.
- H2O + NAD + 3-Hydroxybenzaldehyde <=> 2 H+ + NADH + 3-Hydroxybenzoate in the cytosol. 3-hydroxybenzaldehyde:NAD+ oxidoreductase (EC 1.2.1.28), no gene assigned.